Pathway: RNA degradation - Bacillus sp. Pc3
KEGG pathway bacp03018
Organism: Bacillus sp. Pc3 (Prokaryotes > Bacteria > Bacilli > Bacillus)
Genes are placed on KEGG's reference pathway by orthology. The organism may not use every step.
Only part of this genome's gene assignments is listed here.
Class: Genetic Information Processing > Folding, sorting and degradation

Genes
  SB24_15550: 6-phosphofructokinase [K00850; EC 2.7.1.11]
  SB24_01440: polyribonucleotide nucleotidyltransferase [K00962; EC 2.7.7.8]
  eno (SB24_13120): enolase [K01689; EC 4.2.1.11]
  SB24_11580: transcription termination factor Rho [K03628]
  SB24_18135: ATP-dependent DNA helicase [K03654; EC 5.6.2.4]
  SB24_19215: ATP-dependent DNA helicase RecQ [K03654; EC 5.6.2.4]
  SB24_01105: host factor-I protein [K03666]
  dnaK (SB24_16855): molecular chaperone DnaK [K04043]
  groEL (SB24_06625): chaperonin GroEL [K04077; EC 5.6.1.7]
  SB24_13300: ribonuclease R [K12573; EC 3.1.13.1]
  SB24_01305: ribonucrease Y [K18682; EC 3.1.-.-]
